AGORA2 Escherichia coli 201600 1: Propanoate metabolism
Organism: Escherichia coli 201600 1
16 reactions and 29 genes.

- 2-Hydroxybutyrate + NAD+ <-> 2-Oxobutanoate + H+ + NADH in the cytosol. 2-Hydroxybutyrate:NAD+ Oxidoreductase (EC 1.1.1.27), encoded by EC2016001_RS22560.
- 2-Oxobutanoate + CoA -> Formate + Propanoyl-CoA in the cytosol. 2-Oxobutanoate formate lyase (EC 2.3.1.54), encoded by (EC2016001_RS07000 or EC2016001_RS26905 or EC2016001_RS19935 or EC2016001_RS24615) or EC2016001_RS19935.
- H2O + Oxaloacetate + Propanoyl-CoA -> 2-methylcitrate(3-) + CoA + H+ in the cytosol. 2-Methylcitrate Synthase (EC 2.3.3.5), encoded by (EC2016001_RS03960 or WP_001285927.1) or EC2016001_RS00035.
- 2-methylcitrate(3-) -> (Z)-but-2-ene-1,2,3-tricarboxylate + H2O in the cytosol. 2-methylcitrate dehydratase (EC 4.2.1.79), encoded by WP_001275859.1 or EC2016001_RS03965.
- (Z)-but-2-ene-1,2,3-tricarboxylate + H2O -> (2S,3R)-3-hydroxybutane-1,2,3-tricarboxylate in the cytosol. 2-methylisocitrate dehydratase (EC 4.2.1.99), no gene assigned.
- (2S,3R)-3-hydroxybutane-1,2,3-tricarboxylate <-> Pyruvate + Succinate in the cytosol. methylisocitrate lyase (EC 4.1.3.30), encoded by WP_000052206.1 or EC2016001_RS03955.
- Malonyl-CoA + Pyruvate <-> Acetyl-CoA + Oxaloacetate in the cytosol. Malonyl CoA pyruvate carboxytransferase, encoded by EC2016001_RS01295.
- (S)-methylmalonyl-CoA(5-) + Pyruvate <-> Oxaloacetate + Propanoyl-CoA in the cytosol. S 2 Methyl 3 oxopropanoyl CoA pyruvate carboxyltransferase, encoded by EC2016001_RS01295.
- phosphate + Propanoyl-CoA -> CoA + Propanoyl phosphate in the cytosol. Phosphate acetyltransferase (EC 2.3.1.8), encoded by WP_000086722.1 or EC2016001_RS15545.
- ADP + Propanoyl phosphate <-> ATP + Propionate in the cytosol. Propionate kinase (EC 2.7.2.1), encoded by (EC2016001_RS19940 or WP_000095707.1 or EC2016001_RS15540) or (WP_001295545.1 or EC2016001_RS19940) or (WP_001295545.1 or EC2016001_RS19940).
- ATP + CoA + Propionate -> ADP + phosphate + Propanoyl-CoA in the cytosol. Acetate Coenzyme A Ligase (ADP-Forming) (EC 6.2.1.13), encoded by (WP_000078239.1 or EC2016001_RS00375) and EC2016001_RS03970.
- ATP + CoA + Propionate -> AMP + Propanoyl-CoA + Diphosphate in the cytosol. Acetyl Coenzyme A Synthase (Propionate) (EC 6.2.1.17), encoded by EC2016001_RS03970.
- 3-hydroxypropionate + NAD+ <-> H+ + 3-oxopropanoate + NADH in the cytosol. 3-Hydroxypropionate Dehydrogenase (EC 1.1.1.59), encoded by EC2016001_RS10965.
- CoA + 3-oxopropanoate + NADP+ <-> H+ + Malonyl-CoA + NADPH in the cytosol. 3-Oxopropanoate:NADP+ oxidoreductase (decarboxylating, CoA-acetylating), encoded by WP_000799956.1 or EC2016001_RS21590.
- Acetoacetate + ATP + CoA -> Acetoacetyl-CoA + AMP + Diphosphate in the cytosol. Acetoacetyl Coenzyme A:Acetate Coa-Transferase (EC 6.2.1.16), encoded by (EC2016001_RS12760 or WP_001295492.1) and unknown gene.
- Succinyl-CoA <-> (R)-methylmalonyl-CoA(5-) in the cytosol. Methylmalonyl-CoA mutase (EC 5.4.99.2), encoded by EC2016001_RS18870 or WP_000073225.1.